Terpenoid backbone biosynthesis in Neisseria meningitidis serogroup B (strain M04-240196)
Subsystem of Path2Models BMID000000142741, a genome-scale metabolic model of Neisseria meningitidis serogroup B (strain M04-240196). It holds 14 reactions and 10 genes.
The model assigns no subsystems; reactions are grouped by the KEGG pathway of their KEGG reaction, so a group may be only a fragment of its pathway. Arrows are two-way because the pipeline did not curate directions.

1. 1-Deoxy-D-xylulose-5-phosphate pyruvate-lyase (carboxylating), EC 2.2.1.7
   H(+) + pyruvate + D-glyceraldehyde 3-phosphate <=> CO(2) + 1-deoxy-D-xylulose 5-phosphate(2-)  (intracellular)
   Genes: NMBM04240196_1805

2. 1-Deoxy-D-xylulose-5-phosphate isomeroreductase, EC 1.1.1.267
   H(+) + NADPH + 1-deoxy-D-xylulose 5-phosphate(2-) <=> 2-C-methyl-D-erythritol 4-phosphate(2-) + NADP(+)  (intracellular)
   Genes: NMBM04240196_0191

3. CTP: 2-C-Methyl-D-erythritol 4-phosphate cytidylyltransferase, EC 2.7.7.60
   H(+) + diphosphate(3-) + 4-CDP-2-C-methyl-D-erythritol(2-) <=> H(+) + 2-C-methyl-D-erythritol 4-phosphate(2-) + CTP(3-)  (intracellular)
   Genes: NMBM04240196_0707

4. dimethyallyl diphosphate:NADP+ oxidoreductase, EC 1.17.1.2
   Dimethylallyl diphosphate + H2O + NADP(+) <=> H(+) + NADPH + 1-hydroxy-2-methyl-2-(E)-butenyl 4-diphosphate  (intracellular)
   Genes: NMBM04240196_1773

5. (E)-4-hydroxy-3-methylbut-2-en-1-yl-diphosphate:oxidized ferredoxin oxidoreductase (hydrating), EC 1.17.7.1
   H(+) + 2-C-methyl-D-erythritol 2,4-cyclic diphosphate(2-) + 2 reduced ferredoxin <=> 2 oxidized ferredoxin + H2O + 1-hydroxy-2-methyl-2-(E)-butenyl 4-diphosphate  (intracellular)
   Genes: NMBM04240196_0892

6. R08210, EC 1.17.1.2
   Dimethylallyl diphosphate + H2O + NAD(+) <=> H(+) + NADH(2-) + 1-hydroxy-2-methyl-2-(E)-butenyl 4-diphosphate  (intracellular)
   Genes: NMBM04240196_1773

7. isopentenyl-diphosphate:NAD(P)+ oxidoreductase, EC 1.17.1.2
   H2O + NADP(+) + Isopentenyl diphosphate <=> H(+) + NADPH + 1-hydroxy-2-methyl-2-(E)-butenyl 4-diphosphate  (intracellular)
   Genes: NMBM04240196_1773

8. isopentenyl-diphosphate:NAD+ oxidoreductase, EC 1.17.1.2
   H2O + NAD(+) + Isopentenyl diphosphate <=> H(+) + NADH(2-) + 1-hydroxy-2-methyl-2-(E)-butenyl 4-diphosphate  (intracellular)
   Genes: NMBM04240196_1773

9. ATP:4-(Cytidine 5'-diphospho)-2-C-methyl-D-erythritol 2-phosphotransferase, EC 2.7.1.148
   H(+) + 4-CDP-2-C-methyl-D-erythritol 2-phosphate + ADP <=> 4-CDP-2-C-methyl-D-erythritol(2-) + ATP  (intracellular)
   Genes: NMBM04240196_1290

10. 2-Phospho-4-(cytidine 5'-diphospho)-2-C-methyl-D-erythritol CMP-lyase (cyclizing), EC 4.6.1.12
   4-CDP-2-C-methyl-D-erythritol 2-phosphate <=> 2-C-methyl-D-erythritol 2,4-cyclic diphosphate(2-) + CMP  (intracellular)
   Genes: NMBM04240196_0708

11. GPPSYN-RXN, EC 2.5.1.1, 2.5.1.10, 2.5.1.29
   Dimethylallyl diphosphate + Isopentenyl diphosphate <=> Geranyl diphosphate + diphosphate(3-)  (intracellular)
   Genes: NMBM04240196_0267

12. Geranyl-diphosphate:isopentenyl-diphosphate geranyltrans-transferase, EC 2.5.1.1, 2.5.1.10, 2.5.1.29
   Geranyl diphosphate + Isopentenyl diphosphate <=> diphosphate(3-) + Farnesyl diphosphate  (intracellular)
   Genes: NMBM04240196_0267

13. (2E,6E)-farnesyl-diphosphate:isopentenyl-diphosphate cistransferase (adding 8 isopentenyl units), EC 2.5.1.31
   Farnesyl diphosphate + 8 Isopentenyl diphosphate <=> 8 diphosphate(3-) + Undecaprenyl diphosphate  (intracellular)
   Genes: NMBM04240196_0193

14. (2E,6E)-farnesyl-diphosphate:isopentenyl-diphosphate farnesyltranstransferase (adding 5 isopentenyl units), EC 2.5.1.90
   Farnesyl diphosphate + 5 Isopentenyl diphosphate <=> 5 diphosphate(3-) + all-trans-Octaprenyl diphosphate  (intracellular)
   Genes: NMBM04240196_0334

Genes: NMBM04240196_1805, NMBM04240196_0191, NMBM04240196_0707, NMBM04240196_1290, NMBM04240196_0708, NMBM04240196_0892, NMBM04240196_1773, NMBM04240196_0267, NMBM04240196_0193, NMBM04240196_0334